One subsystem of The Consensus Genome-Scale Metabolic Model of Yeast (hongzhonglu/digital_cell_course), a genome-scale metabolic model of Saccharomyces cerevisiae S288C: 5 reactions and 5 genes.

1. mannose-1-phosphate guanylyltransferase, EC 2.7.7.13
   D-mannose 1-phosphate + GTP + H+ → diphosphate + GDP-alpha-D-mannose  (cytoplasm)
   Genes: PSA1 [YDL055C]

2. phosphomannomutase, EC 5.4.2.8
   D-mannose 1-phosphate ⇌ D-mannose 6-phosphate  (cytoplasm)
   Genes: SEC53 [YFL045C]

3. mannose-6-phosphate isomerase, EC 5.3.1.8
   D-mannose 6-phosphate ⇌ D-fructose 6-phosphate  (cytoplasm)
   Genes: PMI40 [YER003C]
   Note: alternative MetaNetX ID MNXR124423 (PR #220)

4. fructose-1-phosphate kinase
   ATP + D-fructose 1-phosphate → ADP + D-fructose 1,6-bisphosphate + H+  (cytoplasm)

5. D-glyceraldehyde kinase, EC 2.7.1.28
   ATP + D-glyceraldehyde → ADP + glyceraldehyde 3-phosphate + H+  (cytoplasm)
   Genes: DAK1 [YML070W] or DAK2 [YFL053W]
   Note: New rxns from databases curation (PR #304)

Subsystem: Fructose and mannose metabolism